thymine degradation in Enterococcus faecalis
Subsystem of KB1 (AGStecher/OMM12-Resource), a genome-scale metabolic model of Enterococcus faecalis. It holds 8 reactions and 2 genes.

- H2O + Hydrouracil → H+ + 3-Ureidopropanoate in the cytosol. 5,6-Dihydrouracil amidohydrolase (EC 3.5.2.2), encoded by QQR12924_1. KEGG R02269; MetaNetX MNXR97432.
- H2O + 2 H+ + 3-Ureidopropanoate → CO2 + NH3 + beta-Alanine in the cytosol. N-Carbamoyl-beta-alanine amidohydrolase (EC 3.5.1.6), encoded by QQR13112_1. KEGG R00905; MetaNetX MNXR96347.
- H2O + Dihydrothymine ⇌ H+ + 3-Ureidoisobutyrate in the cytosol. 5,6-Dihydrothymine amidohydrolase (EC 3.5.2.2), encoded by QQR12924_1.
- H2O + 2 H+ + 3-Ureidoisobutyrate → CO2 + NH3 + 3-Aminoisobutanoate in the cytosol. 3-Ureidoisobutyrate amidohydrolase (EC 3.5.1.6), encoded by QQR13112_1.
- H2O + 2 H+ + 3-Ureidoisobutyrate → CO2 + NH3 + D-3-Amino-isobutanoate in the cytosol. 3-Ureidoisobutyrate amidohydrolase (EC 3.5.1.6), encoded by QQR13112_1.
- H2O + 2 H+ + 3-Ureidoisobutyrate → CO2 + NH3 + L-3-Amino-isobutyrate in the cytosol. 3-Ureidoisobutyrate amidohydrolase (EC 3.5.1.6), encoded by QQR13112_1.
- H2O + 5-Fluorodihydrouracil ⇌ H+ + 2-Fluoro-3-ureidopropionic acid in the cytosol. 5,6-dihydro-5-fluorouracil amidohydrolase (EC 3.5.2.2), encoded by QQR12924_1. KEGG R08227; MetaNetX MNXR95055.
- H2O + 2 H+ + 2-Fluoro-3-ureidopropionic acid → CO2 + NH3 + alpha-Fluoro-beta-alanine in the cytosol. alpha-fluoro-beta-ureidopropionic acid amidohydrolase (EC 3.5.1.6), encoded by QQR13112_1. KEGG R08228; MetaNetX MNXR95504.

Genes: QQR13112_1, QQR12924_1